Faecalibacterium prausnitzii A2 165 (maitevs/proyecto_redes): Histidine metabolism
Organism: Faecalibacterium prausnitzii
11 reactions and 11 genes.
The model file names no subsystems; reactions are grouped by the subsystem or pathway that their identifiers have in BiGG, VMH, KEGG or MetaCyc, so a group may be only a fragment of its pathway.

reaction | equation | compartment | EC | gene rule | PMID
Phosphoribosylpyrophosphate Synthetase | ATP-energy + Alpha-D-ribose 5-phosphate <-> AMP + Proton + 5-Phospho-alpha-D-ribose 1-diphosphate | cytosol | 2.7.6.1 | g_1372_peg_1217 | -
ATP phosphoribosyltransferase | ATP-energy + 5-Phospho-alpha-D-ribose 1-diphosphate -> Diphosphate + 1-(5-Phosphoribosyl)-ATP | cytosol | 2.4.2.17 | 411483_3_401_2_peg | -
Phosphoribosyl-ATP pyrophosphatase | Water + 1-(5-Phosphoribosyl)-ATP -> Proton + Diphosphate + 1-(5-Phosphoribosyl)-AMP | cytosol | 3.6.1.31 | 411483_3_393_5_4_peg | -
Phosphoribosyl-AMP cyclohydrolase | Water + 1-(5-Phosphoribosyl)-AMP -> 1-(5-Phosphoribosyl)-5-[(5-phosphoribosylamino)methylideneamino]imidazole-4-carboxamide | cytosol | 3.5.4.19 | 411483_3_393_5_4_peg | -
1-(5-phosphoribosyl)-5-[(5-phosphoribosylamino)methylideneamino)imidazole-4-carboxamide isomerase | 1-(5-Phosphoribosyl)-5-[(5-phosphoribosylamino)methylideneamino]imidazole-4-carboxamide <-> 5-[(5-phospho-1-deoxyribulos-1-ylamino)methylideneamino]-1-(5-phosphoribosyl)imidazole-4-carboxamide | cytosol | 5.3.1.16 | 411483_3_395_6_peg | -
Imidazole-glycerol-3-phosphate synthase | L-glutamine + 5-[(5-phospho-1-deoxyribulos-1-ylamino)methylideneamino]-1-(5-phosphoribosyl)imidazole-4-carboxamide -> 5-Amino-1-(5-Phospho-D-ribosyl)imidazole-4-carboxamide + D-erythro-1-(Imidazol-4-yl)glycerol 3-phosphate + L-glutamate + Proton | cytosol | 2.4.2.-, 4.1.3.-, 4.3.2. | 411483_3_396_7_peg | -
Imidazoleglycerol-phosphate dehydratase | D-erythro-1-(Imidazol-4-yl)glycerol 3-phosphate -> Water + 3-(Imidazol-4-yl)-2-oxopropyl phosphate | cytosol | 4.2.1.19 | 411483_3_397_8_peg | -
Histidinol-phosphatase | Water + L-Histidinol phosphate -> L-Histidinol + Hydrogenphosphate | cytosol | 3.1.3.15 | 411483_3_391_11_peg | -
Histidinol dehydrogenase | Water + L-Histidinol + 2 Nicotinamide adenine dinucleotide -> 3 Proton + L-histidine + 2 Nicotinamide adenine dinucleotide - reduced | cytosol | 1.1.1.23 | 411483_3_399_15_peg or 411483_3_400_15_peg | -
L-histidinol:NAD+ oxidoreductase | L-Histidinol + Nicotinamide adenine dinucleotide <-> Proton + L-Histidinal + Nicotinamide adenine dinucleotide - reduced | cytosol | - | g_1372_peg_2153 or g_1372_peg_2197 or g_1372_peg_2153 or g_1372_peg_2197 | -
L-histidinal:NAD+ oxidoreductase | Water + L-Histidinal + Nicotinamide adenine dinucleotide -> 2 Proton + L-histidine + Nicotinamide adenine dinucleotide - reduced | cytosol | - | g_1372_peg_2153 or g_1372_peg_2197 or g_1372_peg_2153 or g_1372_peg_2197 | -